Microbial metabolism in diverse environments - Methanosarcina siciliae T4/M (part 2 of 2)
KEGG pathway msw01120
Organism: Methanosarcina siciliae T4/M (Prokaryotes > Archaea > Methanobacteriota > Methanosarcina)
Derived from the reference map by orthology, which does not show that the pathway is active here.

Reductive pentose phosphate cycle (Calvin cycle) (module M00165, partly present):
Step 14: D-Ribulose 5-phosphate <=> D-Ribulose 1,5-bisphosphate. Reaction R01523. No gene is listed for this step.

Further reactions:
- Acetoacetyl-CoA <=> Acetyl-CoA. 2 Acetyl-CoA <=> CoA + Acetoacetyl-CoA (R00238, EC 2.3.1.9). Catalysed by acetyl-CoA C-acetyltransferase: MSSIT_3384.
- Oxaloacetate + Acetyl-CoA <=> Citrate. Citrate + CoA <=> Acetyl-CoA + H2O + Oxaloacetate (R00351, EC 2.3.3.1, 2.3.3.3). Catalysed by citrate synthase: MSSIT_0206; citrate (Re)-synthase: MSSIT_3423.
- 2-Oxoglutarate <=> L-Glutamate. L-Glutamate + NADP+ + H2O <=> 2-Oxoglutarate + Ammonia + NADPH + H+ (R00248, EC 1.4.1.13). Catalysed by glutamate synthase (NADPH) small chain: MSSIT_3188.
- 5-Oxopentanoate <=> Glutarate. 5-Oxopentanoate + NAD+ + H2O <=> Glutarate + NADH + H+ (R02401, EC 1.2.1.20). Catalysed by succinate-semialdehyde dehydrogenase / glutarate-semialdehyde dehydrogenase: MSSIT_2715.
- Glycine <=> L-Serine. 5,10-Methylenetetrahydrofolate + Glycine + H2O <=> Tetrahydrofolate + L-Serine (R00945, EC 2.1.2.1). Catalysed by glycine hydroxymethyltransferase: MSSIT_1097.
- 2-Phospho-D-glycerate <=> Phosphoenolpyruvate. 2-Phospho-D-glycerate <=> Phosphoenolpyruvate + H2O (R00658, EC 4.2.1.11). Catalysed by enolase 1/2/3: MSSIT_1651.
- D-Fructose 6-phosphate <=> alpha-D-Glucose 6-phosphate. alpha-D-Glucose 6-phosphate <=> D-Fructose 6-phosphate (R13199, EC 5.3.1.9). Catalysed by glucose-6-phosphate isomerase, archaeal: MSSIT_0731.
- alpha-D-Glucose 6-phosphate <=> beta-D-Glucose 6-phosphate (R02739, EC 5.3.1.9). Catalysed by glucose-6-phosphate isomerase, archaeal: MSSIT_0731.
- Phenylacetic acid <=> Phenylacetyl-CoA. ATP + Phenylacetic acid + CoA <=> AMP + Diphosphate + Phenylacetyl-CoA (R02539, EC 6.2.1.30). Catalysed by phenylacetate-CoA ligase: MSSIT_1996, MSSIT_2484, MSSIT_3201.
- 10-Formyltetrahydrofolate <=> 5,10-Methenyltetrahydrofolate. 5,10-Methenyltetrahydrofolate + H2O <=> 10-Formyltetrahydrofolate + H+ (R01655, EC 3.5.4.9). Catalysed by methylenetetrahydrofolate dehydrogenase (NADP+) / methenyltetrahydrofolate cyclohydrolase: MSSIT_1098.
- 5,10-Methenyltetrahydrofolate <=> 5,10-Methylenetetrahydrofolate. 5,10-Methylenetetrahydrofolate + NADP+ <=> 5,10-Methenyltetrahydrofolate + NADPH (R01220, EC 1.5.1.5). Catalysed by methylenetetrahydrofolate dehydrogenase (NADP+) / methenyltetrahydrofolate cyclohydrolase: MSSIT_1098.
- 5,10-Methylenetetrahydrofolate <=> 5-Methyltetrahydrofolate. 5-Methyltetrahydrofolate + NAD+ <=> 5,10-Methylenetetrahydrofolate + NADH + H+ (R07168, EC 1.5.1.54). Catalysed by methylenetetrahydrofolate reductase (NADH): MSSIT_1101.
- Acetyl-CoA + Tetrahydrofolate <=> CO + 5-Methyltetrahydrofolate. Tetrahydrofolate + Acetyl-CoA <=> 5-Methyltetrahydrofolate + CoA + CO (R10243, EC 2.1.1.258, 2.3.1.169). Catalysed by acetyl-CoA decarbonylase/synthase, CODH/ACS complex subunit delta: MSSIT_3045, MSSIT_3213; acetyl-CoA decarbonylase/synthase, CODH/ACS complex subunit gamma: MSSIT_3046, MSSIT_3214.
- (2R)-3-Sulfolactate <=> 3-Sulfopyruvate. (2R)-3-Sulfolactate + NAD+ <=> 3-Sulfopyruvate + NADH + H+ (R07136, EC 1.1.1.37). Catalysed by malate dehydrogenase: MSSIT_0729.
- 3-Sulfopyruvate <=> Sulfoacetaldehyde. 3-Sulfopyruvate <=> Sulfoacetaldehyde + CO2 (R05774, EC 4.1.1.79). Catalysed by sulfopyruvate decarboxylase: MSSIT_1276.
- D-Glyceraldehyde <=> D-Glycerate. D-Glyceraldehyde + H2O + Oxidized ferredoxin <=> D-Glycerate + H+ + Reduced ferredoxin (R08571, EC 1.2.7.5). Catalysed by aldehyde:ferredoxin oxidoreductase: MSSIT_1178, MSSIT_1620, MSSIT_3329.
- L-Aspartate <=> 4-Phospho-L-aspartate. ATP + L-Aspartate <=> ADP + 4-Phospho-L-aspartate (R00480, EC 2.7.2.4). Catalysed by aspartate kinase: MSSIT_0100.
- 4-Phospho-L-aspartate <=> L-Aspartate 4-semialdehyde. L-Aspartate 4-semialdehyde + Orthophosphate + NADP+ <=> 4-Phospho-L-aspartate + NADPH + H+ (R02291, EC 1.2.1.11). Catalysed by aspartate-semialdehyde dehydrogenase: MSSIT_0357.
- 3'-Phosphoadenylyl sulfate <=> Sulfite. Thioredoxin + 3'-Phosphoadenylyl sulfate <=> Thioredoxin disulfide + Sulfite + Adenosine 3',5'-bisphosphate (R02021, EC 1.8.4.8). Catalysed by phosphoadenosine phosphosulfate reductase: MSSIT_2582, MSSIT_3371.
- Sulfite <=> Hydrogen sulfide. Hydrogen sulfide + 3 NADP+ + 3 H2O <=> Sulfite + 3 NADPH + 3 H+ (R00858, EC 1.8.1.2). Catalysed by anaerobic sulfite reductase subunit C: MSSIT_2081.
- Methanol <=> 2-(Methylthio)ethanesulfonate. Methanol + Coenzyme M <=> 2-(Methylthio)ethanesulfonate + H2O (R09098, EC 2.1.1.246, 2.1.1.90). Catalysed by methanol---5-hydroxybenzimidazolylcobamide Co-methyltransferase: MSSIT_0381, MSSIT_1254, MSSIT_3664; [methyl-Co(III) methanol/glycine betaine-specific corrinoid protein]:coenzyme M methyltransferase: MSSIT_0690, MSSIT_1074, MSSIT_1253, MSSIT_2316, MSSIT_2424, MSSIT_3653, MSSIT_3824; methanol corrinoid protein: MSSIT_0382, MSSIT_1255, MSSIT_3663.
- Acetate <=> Acetyl-CoA. ATP + Acetate + CoA <=> ADP + Acetyl-CoA + Orthophosphate (R00229, EC 6.2.1.13). Catalysed by acetate---CoA ligase (ADP-forming) subunit alpha: MSSIT_1153; acetate---CoA ligase (ADP-forming) subunit beta: MSSIT_1068.
- Acetylene <=> Ethylene. Acetylene + Reduced ferredoxin + 2 H+ + ATP + H2O <=> Ethylene + Oxidized ferredoxin + ADP + Orthophosphate (R05496, EC 1.18.6.1). Catalysed by nitrogenase delta subunit: MSSIT_2923; nitrogenase molybdenum-iron protein alpha chain: MSSIT_2924, MSSIT_3247; nitrogenase iron protein NifH: MSSIT_1440, MSSIT_3244; nitrogenase molybdenum-iron protein beta chain: MSSIT_2922, MSSIT_3248.
- Glycolate <=> Glyoxylate. Glycolate + Oxygen <=> Glyoxylate + Hydrogen peroxide (R00475, EC 1.1.3.15). Catalysed by glycolate dehydrogenase FAD-linked subunit: MSSIT_0029.
- Glycolate <=> Glyoxylate. Glycolate + Acceptor <=> Glyoxylate + Reduced acceptor (R00476, EC 1.1.99.14). Catalysed by glycolate dehydrogenase FAD-linked subunit: MSSIT_0029.
- Pyruvate <=> Phosphoenolpyruvate. ATP + Pyruvate <=> ADP + Phosphoenolpyruvate (R00200, EC 2.7.1.40). Catalysed by pyruvate kinase: MSSIT_3239.
- Phosphoenolpyruvate <=> Enolpyruvoyl-2-diphospho-5'-guanosine. Phosphoenolpyruvate + GTP <=> Enolpyruvoyl-2-diphospho-5'-guanosine + Diphosphate (R12646, EC 2.7.7.105). Catalysed by 2-phospho-L-lactate/phosphoenolpyruvate guanylyltransferase: MSSIT_1555.
- Enolpyruvoyl-2-diphospho-5'-guanosine + 7,8-Didemethyl-8-hydroxy-5-deazariboflavin <=> Dehydro coenzyme F420-0. Enolpyruvoyl-2-diphospho-5'-guanosine + 7,8-Didemethyl-8-hydroxy-5-deazariboflavin <=> GMP + Dehydro coenzyme F420-0 (R12648, EC 2.7.8.28). Catalysed by LPPG:FO 2-phospho-L-lactate transferase: MSSIT_0634.
- Succinate semialdehyde <=> Succinate. Succinate semialdehyde + NAD+ + H2O <=> Succinate + NADH + H+ (R00713, EC 1.2.1.16). Catalysed by succinate-semialdehyde dehydrogenase / glutarate-semialdehyde dehydrogenase: MSSIT_2715.
- Succinate semialdehyde <=> Succinate. Succinate semialdehyde + NADP+ + H2O <=> Succinate + NADPH + H+ (R00714, EC 1.2.1.16, 1.2.1.79). Catalysed by succinate-semialdehyde dehydrogenase / glutarate-semialdehyde dehydrogenase: MSSIT_2715.
- L-Glutamate <=> L-Glutamine. 2 L-Glutamate + NADP+ <=> L-Glutamine + 2-Oxoglutarate + NADPH + H+ (R00114, EC 1.4.1.13). Catalysed by glutamate synthase (NADPH) small chain: MSSIT_3188.
- L-Glutamate <=> 4-Aminobutanoate. L-Glutamate <=> 4-Aminobutanoate + CO2 (R00261, EC 4.1.1.15). Catalysed by glutamate decarboxylase: MSSIT_1851.
- 4-Aminobutanoate <=> Succinate semialdehyde. 4-Aminobutanoate + 2-Oxoglutarate <=> Succinate semialdehyde + L-Glutamate (R01648, EC 2.6.1.19). Catalysed by 4-aminobutyrate aminotransferase: MSSIT_2550.
- L-Glutamate <=> L-Glutamyl-tRNA(Glu). tRNA(Glu) + L-Glutamate + ATP <=> L-Glutamyl-tRNA(Glu) + Diphosphate + AMP (R05578, EC 6.1.1.17). Catalysed by glutamyl-tRNA synthetase: MSSIT_0503.
- L-Glutamyl-tRNA(Glu) <=> (S)-4-Amino-5-oxopentanoate. L-Glutamyl-tRNA(Glu) + NADPH + H+ <=> (S)-4-Amino-5-oxopentanoate + tRNA(Glu) + NADP+ (R04109, EC 1.2.1.70). Catalysed by glutamyl-tRNA reductase: MSSIT_0495.
- (S)-4-Amino-5-oxopentanoate <=> 5-Aminolevulinate. 5-Aminolevulinate <=> (S)-4-Amino-5-oxopentanoate (R02272, EC 5.4.3.8). Catalysed by glutamate-1-semialdehyde 2,1-aminomutase: MSSIT_0497.
- 5-Aminolevulinate <=> Porphobilinogen. 2 5-Aminolevulinate <=> Porphobilinogen + 2 H2O (R00036, EC 4.2.1.24). Catalysed by porphobilinogen synthase: MSSIT_0496.
- Porphobilinogen <=> Hydroxymethylbilane. 4 Porphobilinogen + H2O <=> Hydroxymethylbilane + 4 Ammonia (R00084, EC 2.5.1.61). Catalysed by hydroxymethylbilane synthase: MSSIT_0498.
- Hydroxymethylbilane <=> Uroporphyrinogen III. Hydroxymethylbilane <=> Uroporphyrinogen III + H2O (R03165, EC 4.2.1.75). Catalysed by uroporphyrinogen-III synthase: MSSIT_2682.
- Uroporphyrinogen III <=> Precorrin 2. 2 S-Adenosyl-L-methionine + Uroporphyrinogen III <=> 2 S-Adenosyl-L-homocysteine + Precorrin 2 (R03194, EC 2.1.1.107). Catalysed by uroporphyrin-III C-methyltransferase: MSSIT_2683.
- Isocitrate <=> 2-Oxoglutarate. Isocitrate + NAD+ <=> 2-Oxoglutarate + CO2 + NADH + H+ (R00709, EC 1.1.1.41). Catalysed by isocitrate dehydrogenase (NAD+): MSSIT_3422.
- 3-Phospho-D-glycerate <=> 3-Phosphonooxypyruvate. 3-Phospho-D-glycerate + NAD+ <=> 3-Phosphonooxypyruvate + NADH + H+ (R01513, EC 1.1.1.95). Catalysed by D-3-phosphoglycerate dehydrogenase / 2-oxoglutarate reductase: MSSIT_0507.
- D-Fructose 6-phosphate <=> D-Fructose 1,6-bisphosphate. ADP + D-Fructose 6-phosphate <=> AMP + D-Fructose 1,6-bisphosphate (R05805, EC 2.7.1.146). Catalysed by ADP-dependent phosphofructokinase/glucokinase: MSSIT_1026, MSSIT_1027.
- D-Ribose 5-phosphate <=> 5-Phospho-alpha-D-ribose 1-diphosphate. ATP + D-Ribose 5-phosphate <=> AMP + 5-Phospho-alpha-D-ribose 1-diphosphate (R01049, EC 2.7.6.1). Catalysed by ribose-phosphate pyrophosphokinase: MSSIT_2878.
- L-Lysine <=> (2R,3R)-3-Methylornithine (R10010, EC 5.4.99.58). Catalysed by methylornithine synthase: MSSIT_0127.
- (2R,3R)-3-Methylornithine + L-Lysine <=> (2R,3R)-3-Methylornithinyl-N6-lysine. L-Lysine + (2R,3R)-3-Methylornithine + ATP <=> (2R,3R)-3-Methylornithinyl-N6-lysine + Products of ATP breakdown (R10011, EC 6.3.2.59). Catalysed by 3-methylornithine--L-lysine ligase: MSSIT_0126.
- (2R,3R)-3-Methylornithinyl-N6-lysine <=> (2R,3R)-3-Methylglutamyl-5-semialdehyde-N6-lysine. (2R,3R)-3-Methylornithinyl-N6-lysine + NAD+ + H2O <=> (2R,3R)-3-Methylglutamyl-5-semialdehyde-N6-lysine + Ammonia + NADH + H+ (R10012, EC 1.4.1.-). Catalysed by 3-methylornithyl-N6-L-lysine dehydrogenase: MSSIT_0125.
- L-Serine <=> O-Acetyl-L-serine. L-Serine + Acetyl-CoA <=> O-Acetyl-L-serine + CoA (R00586, EC 2.3.1.30). Catalysed by serine O-acetyltransferase: MSSIT_1489, MSSIT_1607, MSSIT_2071.
- Hydrogen sulfide + O-Acetyl-L-serine <=> Acetate + L-Cysteine. O-Acetyl-L-serine + Hydrogen sulfide <=> L-Cysteine + Acetate (R00897, EC 2.5.1.47). Catalysed by cysteine synthase: MSSIT_1490.
- L-Serine <=> 5,10-Methylenetetrahydromethanopterin. L-Serine + 5,6,7,8-Tetrahydromethanopterin <=> 5,10-Methylenetetrahydromethanopterin + Glycine + H2O (R09099, EC 2.1.2.1). Catalysed by glycine hydroxymethyltransferase: MSSIT_1097.
- 2-Phospho-D-glycerate <=> 3-Phospho-D-glycerate (R01518, EC 5.4.2.11, 5.4.2.12). Catalysed by 2,3-bisphosphoglycerate-dependent phosphoglycerate mutase: MSSIT_2119; 2,3-bisphosphoglycerate-independent phosphoglycerate mutase: MSSIT_3348; 2,3-bisphosphoglycerate-independent phosphoglycerate mutase: MSSIT_0101.
- alpha-D-Glucose 6-phosphate <=> beta-D-Fructose 6-phosphate (R02740, EC 5.3.1.9). Catalysed by glucose-6-phosphate isomerase, archaeal: MSSIT_0731.
- 4-Hydroxybenzoate <=> Phenol. 4-Hydroxybenzoate <=> Phenol + CO2 (R01238, EC 4.1.1.61). Catalysed by flavin prenyltransferase: MSSIT_0631.
- Formylmethanofuran <=> Formate. Formylmethanofuran + H2O <=> Formate + Methanofuran (R08060, EC 1.2.7.12). Catalysed by formylmethanofuran dehydrogenase subunit A: MSSIT_0261, MSSIT_0741, MSSIT_3500; formylmethanofuran dehydrogenase subunit B: MSSIT_0265, MSSIT_0742, MSSIT_0990, MSSIT_2567, MSSIT_3497; formylmethanofuran dehydrogenase subunit C: MSSIT_0263, MSSIT_0740, MSSIT_3499; formylmethanofuran dehydrogenase subunit D: MSSIT_0264, MSSIT_0743, MSSIT_2568, MSSIT_3498; 4Fe-4S ferredoxin: MSSIT_0260, MSSIT_2557, MSSIT_3501; 4Fe-4S ferredoxin: MSSIT_0590, MSSIT_2566; formylmethanofuran dehydrogenase subunit E: MSSIT_0044, MSSIT_0259, MSSIT_0315.
- Links Coenzyme M + 5-Methyl-H4SPT and 2-(Methylthio)ethanesulfonate + Tetrahydrosarcinapterin. 5-Methyl-H4SPT + Coenzyme M + 2 Sodium cation(side 1) <=> Tetrahydrosarcinapterin + 2-(Methylthio)ethanesulfonate + 2 Sodium cation(side 2) (R12291, EC 7.2.1.4). Catalysed by tetrahydromethanopterin S-methyltransferase subunit A: MSSIT_0224, MSSIT_2195; tetrahydromethanopterin S-methyltransferase subunit B: MSSIT_0225; tetrahydromethanopterin S-methyltransferase subunit C: MSSIT_0226; tetrahydromethanopterin S-methyltransferase subunit D: MSSIT_0227; tetrahydromethanopterin S-methyltransferase subunit E: MSSIT_0228; tetrahydromethanopterin S-methyltransferase subunit F: MSSIT_0223; tetrahydromethanopterin S-methyltransferase subunit G: MSSIT_0222; tetrahydromethanopterin S-methyltransferase subunit H: MSSIT_0221, MSSIT_2196.
- Formaldehyde <=> Formate. Formaldehyde + NAD+ + H2O <=> Formate + NADH + H+ (R00604, EC 1.2.1.46). Catalysed by glutathione-independent formaldehyde dehydrogenase: MSSIT_0348.
- Formaldehyde <=> 5,10-Methylenetetrahydromethanopterin. 5,6,7,8-Tetrahydromethanopterin + Formaldehyde <=> 5,10-Methylenetetrahydromethanopterin + H2O (R08058, EC 4.2.1.147). Catalysed by 5,6,7,8-tetrahydromethanopterin hydro-lyase: MSSIT_1211; bifunctional enzyme Fae/Hps: MSSIT_0039.
- Coenzyme F420 <=> Reduced coenzyme F420. Coenzyme F420 + Hydrogen <=> Reduced coenzyme F420 (R03025, EC 1.12.98.1). Catalysed by coenzyme F420 hydrogenase subunit alpha: MSSIT_0912; coenzyme F420 hydrogenase subunit beta: MSSIT_0909, MSSIT_3167, MSSIT_3464, MSSIT_3753, MSSIT_3861; coenzyme F420 hydrogenase subunit delta: MSSIT_0911; coenzyme F420 hydrogenase subunit gamma: MSSIT_0910.
- L-Aspartate 4-semialdehyde <=> (2S,4S)-4-Hydroxy-2,3,4,5-tetrahydrodipicolinate. L-Aspartate 4-semialdehyde + Pyruvate <=> (2S,4S)-4-Hydroxy-2,3,4,5-tetrahydrodipicolinate + H2O (R10147, EC 4.3.3.7). Catalysed by 4-hydroxy-tetrahydrodipicolinate synthase: MSSIT_3798.
- Ammonia <=> L-Glutamine. ATP + L-Glutamate + Ammonia <=> ADP + Orthophosphate + L-Glutamine (R00253, EC 6.3.1.2). Catalysed by glutamine synthetase: MSSIT_1435, MSSIT_3468.
- Hydrogen sulfide <=> Sulfite. Sulfite + 3 NADH + 3 H+ <=> Hydrogen sulfide + 3 NAD+ + 3 H2O (R10146). Catalysed by anaerobic sulfite reductase subunit C: MSSIT_2081.
- Methanethiol <=> Dimethyl sulfide. S-Adenosyl-L-methionine + Methanethiol <=> S-Adenosyl-L-homocysteine + Dimethyl sulfide (R11546, EC 2.1.1.334). Catalysed by methanethiol S-methyltransferase: MSSIT_1914.
- Nitrogen <=> Ammonia. 16 ATP + Nitrogen + 8 Reduced ferredoxin + 8 H+ + 16 H2O <=> 16 Orthophosphate + 16 ADP + 8 Oxidized ferredoxin + 2 Ammonia + Hydrogen (R05185, EC 1.18.6.1). Catalysed by nitrogenase delta subunit: MSSIT_2923; nitrogenase molybdenum-iron protein alpha chain: MSSIT_2924, MSSIT_3247; nitrogenase iron protein NifH: MSSIT_1440, MSSIT_3244; nitrogenase molybdenum-iron protein beta chain: MSSIT_2922, MSSIT_3248.
- D-Glucose 1-phosphate <=> UDP-glucose. UTP + D-Glucose 1-phosphate <=> Diphosphate + UDP-glucose (R00289, EC 2.7.7.9). Catalysed by UTP--glucose-1-phosphate uridylyltransferase: MSSIT_3726.
- UDP-glucose <=> UDP-glucuronate. UDP-glucose + H2O + 2 NAD+ <=> UDP-glucuronate + 2 NADH + 2 H+ (R00286, EC 1.1.1.22). Catalysed by UDPglucose 6-dehydrogenase: MSSIT_3725.
- O-Phospho-L-serine <=> L-Serine. O-Phospho-L-serine + H2O <=> L-Serine + Orthophosphate (R00582, EC 3.1.3.3). Catalysed by phosphoserine phosphatase: MSSIT_3701.
- Ethanol <=> Acetaldehyde. Ethanol + NADP+ <=> Acetaldehyde + NADPH + H+ (R00746, EC 1.1.1.2). Catalysed by alcohol dehydrogenase (NADP+): MSSIT_0334.
- D-Fructose 1-phosphate <=> Glycerone phosphate. D-Fructose 1-phosphate <=> Glycerone phosphate + D-Glyceraldehyde (R02568, EC 4.1.2.13). Catalysed by fructose-bisphosphate aldolase / 6-deoxy-5-ketofructose 1-phosphate synthase: MSSIT_3238; fructose-bisphosphate aldolase / 2-amino-3,7-dideoxy-D-threo-hept-6-ulosonate synthase: MSSIT_0055, MSSIT_0365.
- beta-D-Glucose <=> beta-D-Glucose 6-phosphate. beta-D-Glucose + ADP <=> beta-D-Glucose 6-phosphate + AMP (R09086, EC 2.7.1.147). Catalysed by ADP-dependent phosphofructokinase/glucokinase: MSSIT_1026, MSSIT_1027.
- alpha-D-Glucose <=> alpha-D-Glucose 6-phosphate. alpha-D-Glucose + ADP <=> alpha-D-Glucose 6-phosphate + AMP (R09085, EC 2.7.1.147). Catalysed by ADP-dependent phosphofructokinase/glucokinase: MSSIT_1026, MSSIT_1027.
- D-Glucose 1-phosphate <=> alpha-D-Glucose 6-phosphate (R00959, EC 5.4.2.2). Catalysed by phosphomannomutase / phosphoglucomutase: MSSIT_0200.
- Benzoyl phosphate <=> Benzoate. Benzoyl phosphate + H2O <=> Benzoate + Orthophosphate (R01421, EC 3.6.1.7). Catalysed by acylphosphatase: MSSIT_2259.
- O-Phospho-L-homoserine <=> L-Threonine. O-Phospho-L-homoserine + H2O <=> L-Threonine + Orthophosphate (R01466, EC 4.2.3.1). Catalysed by threonine synthase: MSSIT_1247.
- L-Homoserine <=> L-Aspartate 4-semialdehyde. L-Homoserine + NAD+ <=> L-Aspartate 4-semialdehyde + NADH + H+ (R01773, EC 1.1.1.3). Catalysed by homoserine dehydrogenase: MSSIT_2769.
- L-Homoserine <=> L-Aspartate 4-semialdehyde. L-Homoserine + NADP+ <=> L-Aspartate 4-semialdehyde + NADPH + H+ (R01775, EC 1.1.1.3). Catalysed by homoserine dehydrogenase: MSSIT_2769.
- L-Homoserine <=> O-Succinyl-L-homoserine. Succinyl-CoA + L-Homoserine <=> CoA + O-Succinyl-L-homoserine (R01777, EC 2.3.1.46). Catalysed by homoserine O-acetyltransferase/O-succinyltransferase: MSSIT_2339.
- meso-2,6-Diaminoheptanedioate <=> L-Lysine. meso-2,6-Diaminoheptanedioate <=> L-Lysine + CO2 (R00451, EC 4.1.1.20). Catalysed by diaminopimelate decarboxylase: MSSIT_0648.
- L-Fuculose 1-phosphate <=> (S)-Lactaldehyde + Glycerone phosphate. L-Fuculose 1-phosphate <=> Glycerone phosphate + (S)-Lactaldehyde (R02262, EC 4.1.2.17). Catalysed by L-fuculose-phosphate aldolase: MSSIT_0216.
- 2-Carboxy-2,5-dihydro-5-oxofuran-2-acetate <=> 2-Oxo-2,3-dihydrofuran-5-acetate. 2-Carboxy-2,5-dihydro-5-oxofuran-2-acetate <=> 2-Oxo-2,3-dihydrofuran-5-acetate + CO2 (R03470, EC 4.1.1.44). Catalysed by 4-carboxymuconolactone decarboxylase: MSSIT_0342.
- O-Phospho-L-serine <=> 3-Phosphonooxypyruvate. O-Phospho-L-serine + 2-Oxoglutarate <=> 3-Phosphonooxypyruvate + L-Glutamate (R04173, EC 2.6.1.52). Catalysed by phosphoserine aminotransferase: MSSIT_2148.
- 2,3,4,5-Tetrahydrodipicolinate <=> (2S,4S)-4-Hydroxy-2,3,4,5-tetrahydrodipicolinate. 2,3,4,5-Tetrahydrodipicolinate + NAD+ + H2O <=> (2S,4S)-4-Hydroxy-2,3,4,5-tetrahydrodipicolinate + NADH + H+ (R04198, EC 1.17.1.8). Catalysed by 4-hydroxy-tetrahydrodipicolinate reductase: MSSIT_3799.
- 2,3,4,5-Tetrahydrodipicolinate <=> (2S,4S)-4-Hydroxy-2,3,4,5-tetrahydrodipicolinate. 2,3,4,5-Tetrahydrodipicolinate + NADP+ + H2O <=> (2S,4S)-4-Hydroxy-2,3,4,5-tetrahydrodipicolinate + NADPH + H+ (R04199, EC 1.17.1.8). Catalysed by 4-hydroxy-tetrahydrodipicolinate reductase: MSSIT_3799.
- Protoanemonin <=> cis-Acetylacrylate. Protoanemonin + H2O <=> cis-Acetylacrylate (R05510, EC 3.1.1.45). Catalysed by carboxymethylenebutenolidase: MSSIT_1973.
- N-Succinyl-LL-2,6-diaminoheptanedioate <=> N-Succinyl-2-L-amino-6-oxoheptanedioate. N-Succinyl-LL-2,6-diaminoheptanedioate + 2-Oxoglutarate <=> N-Succinyl-2-L-amino-6-oxoheptanedioate + L-Glutamate (R04475, EC 2.6.1.17). Catalysed by acetylornithine/N-succinyldiaminopimelate aminotransferase: MSSIT_0088, MSSIT_3962.
- cis-4-Carboxymethylenebut-2-en-4-olide <=> 2-Maleylacetate. cis-4-Carboxymethylenebut-2-en-4-olide + H2O <=> 2-Maleylacetate (R03893, EC 3.1.1.45). Catalysed by carboxymethylenebutenolidase: MSSIT_1973.
- cis-2-Chloro-4-carboxymethylenebut-2-en-1,4-olide <=> 2-Chloromaleylacetate. cis-2-Chloro-4-carboxymethylenebut-2-en-1,4-olide + H2O <=> 2-Chloromaleylacetate (R05511, EC 3.1.1.45). Catalysed by carboxymethylenebutenolidase: MSSIT_1973.
- trans-4-Carboxymethylenebut-2-en-4-olide <=> 2-Maleylacetate. trans-4-Carboxymethylenebut-2-en-4-olide + H2O <=> 2-Maleylacetate (R06838, EC 3.1.1.45). Catalysed by carboxymethylenebutenolidase: MSSIT_1973.
- 2,5-Dichloro-carboxymethylenebut-2-en-4-olide <=> 2,5-Dichloro-4-oxohex-2-enedioate. 2,5-Dichloro-carboxymethylenebut-2-en-4-olide + H2O <=> 2,5-Dichloro-4-oxohex-2-enedioate (R06835, EC 3.1.1.45). Catalysed by carboxymethylenebutenolidase: MSSIT_1973.
- Trinitrotoluene <=> 4-Hydroxylamino-2,6-dinitrotoluene. Trinitrotoluene + 2 NADPH + 2 H+ <=> 4-Hydroxylamino-2,6-dinitrotoluene + 2 NADP+ + H2O (R08014, EC 1.-.-.-). Catalysed by N-ethylmaleimide reductase: MSSIT_3052.
- 2,4-Diamino-6-nitrotoluene <=> 2,4-Diamino-6-hydroxylaminotoluene (R08034, EC 1.2.7.1, 1.2.7.4). Catalysed by pyruvate ferredoxin oxidoreductase alpha subunit: MSSIT_3923; pyruvate ferredoxin oxidoreductase beta subunit: MSSIT_2114, MSSIT_3922; pyruvate ferredoxin oxidoreductase delta subunit: MSSIT_3924; pyruvate ferredoxin oxidoreductase gamma subunit: MSSIT_3925; anaerobic carbon-monoxide dehydrogenase iron sulfur subunit: MSSIT_1290; anaerobic carbon-monoxide dehydrogenase catalytic subunit: MSSIT_0920.
- Trinitrotoluene <=> 4-Hydroxylamino-2,6-dinitrotoluene. Trinitrotoluene + 2 NADH + 2 H+ <=> 4-Hydroxylamino-2,6-dinitrotoluene + 2 NAD+ + H2O (R08017, EC 1.-.-.-). Catalysed by N-ethylmaleimide reductase: MSSIT_3052.
- Trinitrotoluene <=> 2-Hydroxylamino-4,6-dinitrotoluene. Trinitrotoluene + 2 NADH + 2 H+ <=> 2-Hydroxylamino-4,6-dinitrotoluene + 2 NAD+ + H2O (R08042, EC 1.-.-.-). Catalysed by N-ethylmaleimide reductase: MSSIT_3052.
- 5-Fluoromuconolactone <=> 2-Maleylacetate. 5-Fluoromuconolactone + H2O <=> 2-Maleylacetate + Hydrofluoric acid (R08120, EC 3.1.1.45). Catalysed by carboxymethylenebutenolidase: MSSIT_1973.
- 4-Fluoromuconolactone <=> 2-Maleylacetate. 4-Fluoromuconolactone + H2O <=> 2-Maleylacetate + Hydrofluoric acid (R08121, EC 3.1.1.45). Catalysed by carboxymethylenebutenolidase: MSSIT_1973.
- 2,3,5-Trichlorodienelactone <=> 2,3,5-Trichloromaleylacetate. 2,3,5-Trichlorodienelactone + H2O <=> 2,3,5-Trichloromaleylacetate (R09136, EC 3.1.1.45). Catalysed by carboxymethylenebutenolidase: MSSIT_1973.
- 3-Chloro-2-methyldienelactone <=> 3-Chloro-2-methylmaleylacetate. 3-Chloro-2-methyldienelactone + H2O <=> 3-Chloro-2-methylmaleylacetate (R09220, EC 3.1.1.45). Catalysed by carboxymethylenebutenolidase: MSSIT_1973.
- 2-Chloro-5-methyl-cis-dienelactone <=> 2-Chloro-5-methylmaleylacetate. 2-Chloro-5-methyl-cis-dienelactone + H2O <=> 2-Chloro-5-methylmaleylacetate (R09222, EC 3.1.1.45). Catalysed by carboxymethylenebutenolidase: MSSIT_1973.

Other genes on the map:
- MSSIT_3310: putative ABC transporter ATP-binding protein [K00400]
- MSSIT_3339: Methyl coenzyme M reductase system component A2 [K00400]
- MSSIT_3836: Methyl coenzyme M reductase operon protein C [K03421]
- MSSIT_3835: Methyl coenzyme M reductase operon protein D [K03422]

Modules complete in this genome:
- Methanogenesis, methanol => methane (M00356)
- Methanogenesis, acetate => methane (M00357)
- F420 biosynthesis, archaea (M00378)
- Acetyl-CoA pathway, CO2 => acetyl-CoA (M00422)
- Methanogenesis, methylamine/dimethylamine/trimethylamine => methane (M00563)
- 2-Oxocarboxylic acid chain extension, 2-oxoglutarate => 2-oxoadipate => 2-oxopimelate => 2-oxosuberate (M00608)
- Methanogenesis, CO2 => methane (M00567)
- Phosphate acetyltransferase-acetate kinase pathway, acetyl-CoA => acetate (M00579)
- Pentose phosphate pathway, archaea, fructose-6P => ribose-5P (M00580)
- CAM (Crassulacean acid metabolism), dark (M00168)
- Nitrogen fixation, nitrogen => ammonia (M00175)
- Coenzyme F430 biosynthesis, sirohydrochlorin => coenzyme F430 (M00836)

Related pathways:
- Glycolysis / Gluconeogenesis; Citrate cycle (TCA cycle); Pentose phosphate pathway; Fructose and mannose metabolism; Purine metabolism; Glycine, serine and threonine metabolism; Lysine biosynthesis; Lysine degradation; Tyrosine metabolism; Phenylalanine metabolism; Chlorocyclohexane and chlorobenzene degradation; Benzoate degradation; Fluorobenzoate degradation; Inositol phosphate metabolism; Pyruvate metabolism; Toluene degradation; Chloroalkane and chloroalkene degradation; Aminobenzoate degradation; Glyoxylate and dicarboxylate metabolism; Nitrotoluene degradation; Methane metabolism; Carbon fixation by Calvin cycle; Other carbon fixation pathways; Vitamin B6 metabolism; Nicotinate and nicotinamide metabolism; Nitrogen metabolism; Sulfur metabolism
